Organism: Saccharomyces cerevisiae
Category: Metabolite Pathway / Metabolic

Steps:
1. Hydrogen Ion + Glycerone phosphate + NADPH => NADP + Glycerol 3-phosphate
2. (2E)-Hexadecenoyl-CoA + Glycerol 3-phosphate => Coenzyme A + 1-palmitoylglycerol 3-phosphate; enzyme: Glycerol-3-phosphate O-acyltransferase (GPT2, SCT1)
3. Palmityl-CoA + 1-palmitoylglycerol 3-phosphate => Coenzyme A + PA(14:1(9Z)/14:1(9Z)); enzyme: oleoyl-CoA: lysophosphatidate acyltransferase (LOA1, ALE1, TGL4, SLC1, TGL5)
4. Transport: PA(14:1(9Z)/14:1(9Z)) [Mitochondrial Outer Membrane] => PA(14:1(9Z)/14:1(9Z)) [Inner Membrane]; transporter: Ups1/Mdm35p heterodimer (UPS1, MDM35)
5. Transport: PA(14:1(9Z)/14:1(9Z)) [Endoplasmic Reticulum] => PA(14:1(9Z)/14:1(9Z)) [Mitochondrial Outer Membrane]; transporter: ERMES COMPLEX (MMM1, MDM12, MDM10, MDM34)
6. Cytidine triphosphate + Hydrogen Ion + PA(14:1(9Z)/14:1(9Z)) => CDP-DG(14:1(9Z)/14:1(9Z)) + Pyrophosphate; enzyme: Phosphatidate cytidylyltransferase (CDS1, TAM41); EC 2.7.7.41
7. CDP-DG(14:1(9Z)/14:1(9Z)) + Glycerol 3-phosphate => Cytidine monophosphate + PGP(16:0/16:0) + Hydrogen Ion; enzyme: CDP-diacylglycerol--glycerol-3-phosphate 3-phosphatidyltransferase (PGS1); EC 2.7.8.5
8. Water + PGP(16:0/16:0) => PG(16:0/16:0) + Phosphate; enzyme: Phosphatidylglycerophosphatase GEP4, mitochondrial (GEP4); EC 3.1.3.27
9. PG(16:0/16:0) + CDP-DG(16:1(9Z)/18:1(9Z)) => Cytidine monophosphate + CL(14:1(9Z)/14:1(9Z)/16:1(9Z)/18:1(9Z)) + Hydrogen Ion; enzyme: Cardiolipin synthase (CMP-forming) (CRD1); EC 2.7.8.41
10. CL(14:1(9Z)/14:1(9Z)/16:1(9Z)/18:1(9Z)) => CL(14:1(9Z)/14:1(9Z)/16:1(9Z)/18:1(9Z)) (the change is not specified)
11. CL(14:1(9Z)/14:1(9Z)/16:1(9Z)/18:1(9Z)) => 1-MLCL(0:0/16:0/16:0/16:0); enzyme: lipase Cldp1 (CENPK1137D_3078)
12. 1-MLCL(0:0/16:0/16:0/16:0) => 2-MLCL(16:0/16:0/16:0/0:0)
13. 2-MLCL(16:0/16:0/16:0/0:0) => 2-MLCL(16:0/16:0/16:0/0:0) (the change is not specified)
14. 2-MLCL(16:0/16:0/16:0/0:0) => CL(14:1(9Z)/14:1(9Z)/16:1(9Z)/18:1(9Z)); enzyme: transacylase Taz1p (CENPK1137D_1833)

Proteins:
Glycerol-3-phosphate O-acyltransferase 2 (GPT2, P36148); Glycerol-3-phosphate O-acyltransferase 1 (SCT1, P32784); acyl-CoA:lyso-phospholipid acyltransferase (ALE1, Q08548); Probable 1-acyl-sn-glycerol-3-phosphate acyltransferase (SLC1, P33333); Lipase 4 (TGL4, P36165); Lysophosphatidic acid:oleoyl-CoA acyltransferase 1 (LOA1, Q06508); Lipase 5 (TGL5, Q12043); CDP-diacylglycerol--glycerol-3-phosphate 3-phosphatidyltransferase (PGS1, P25578); Phosphatidate cytidylyltransferase, mitochondrial (TAM41, P53230); Phosphatidylglycerophosphatase GEP4, mitochondrial (GEP4, P38812); Protein UPS1, mitochondrial (UPS1, Q05776); Mitochondrial distribution and morphology protein 34 (MDM34, P53083); Phosphatidate cytidylyltransferase (CDS1, P38221); Mitochondrial distribution and morphology protein 35 (MDM35, O60200); Maintenance of mitochondrial morphology protein 1 (MMM1, P41800); Mitochondrial distribution and morphology protein 10 (MDM10, P18409); Mitochondrial distribution and morphology protein 12 (MDM12, Q92328); Cardiolipin synthase (CMP-forming) (CRD1, Q07560); lipase Cldp1 (CENPK1137D_3078, N1P9W4); transacylase Taz1p (CENPK1137D_1833, N1NWI7)

Metabolites:
(2E)-Hexadecenoyl-CoA; 1-MLCL(0:0/16:0/16:0/16:0); 1-palmitoylglycerol 3-phosphate; 2-MLCL(16:0/16:0/16:0/0:0); CDP-DG(14:1(9Z)/14:1(9Z)); CDP-DG(16:1(9Z)/18:1(9Z)); CL(14:1(9Z)/14:1(9Z)/16:1(9Z)/18:1(9Z)); Coenzyme A; Cytidine monophosphate; Cytidine triphosphate; Glycerol 3-phosphate; Glycerone phosphate; Hydrogen Ion; NADP; NADPH; PA(14:1(9Z)/14:1(9Z)); PG(16:0/16:0); PGP(16:0/16:0); Palmityl-CoA; Phosphate; Pyrophosphate; Water

Description:
The biosynthesis of cardiolipin (CL) begins in the endoplasmic reticulum. Glycerone phosphate interacts with an NADPH resulting in the release of NADP and glycerol 3-phosphate. Glycerol 3-phosphate reacts with glycerol-3-phosphate O-acyltransferase resulting in the release of 1-acyl-sn-glycerol 3-phosphate (lysophosphatidic acid or LysoPA). The resulting compound reacts with an acyl-CoA via lysophosphatidate acyltransferase, resulting in the release of a phosphatidic acid (PA or 1,2-diacyl-sn-glycerol 3-phosphate). Phosphatidic acid is transported to the mitochondrial outer membrane. Once in, it gets transported into the mitochondrial inner membrane. The phosphatidic acid reacts with cytidine triphosphate through a phosphatidate cytidyltransferase resulting in the release of a CDP-diacylglycerol (CDP-DG). The resulting compound reacts with a glycerol 3-phosphate through a CDP-diacylglycerol-glycerol-3-phosphate 3-phosphatidyltransferase resulting in the release of cytidine monophosphate and phosphatidylglycerophosphate (PGP). PGP reacts with phosphatidylglycerophosphatase GEP4 resulting in the release of phosphatidylglycerol (PG). PG reacts with a CDP-DG through a cardiolipin synthase resulting in the release of CL and cytidine monophosphate. Cardiolipin remodelling begins with the removal of an acyl chain to form 1-monolysocardiolipin (1-MLCL) via the lipase Cld1p. This is followed by the enzyme Taz1p transferring an acyl chain from a phospholipid (e.g. phosphatidylcholine) to reform cardiolipin.

References:
PMID 8196651, PMID 7961476, PMID 15210723, PMID 7476212, PMID 8789261, PMID 9169874, PMID 11544256, PMID 8196765, PMID 24374639, PMID 7608137, PMID 1332308, PMID 8972579, PMID 8203164

Pathway: Cardiolipin Biosynthesis CL(14:1(9Z)/14:1(9Z)/16:1(9Z)/18:1(9Z)) (SMP0009771, PW010629)